Path2Models BMID000000141485: Propanoate metabolism
Organism: Rickettsia typhi str. B9991CWPP
7 reactions and 8 genes.
The model assigns no subsystems; reactions are grouped by the KEGG pathway of their KEGG reaction, so a group may be only a fragment of its pathway. Arrows are two-way because the pipeline did not curate directions.

reaction | equation | compartment | EC | gene rule | PMID
MNXR341_i: Acetyl-CoA:acetyl-CoA C-acetyltransferase | CoA + acetoacetyl-CoA(4-) <-> 2 acetyl-CoA(4-) | intracellular | 2.3.1.16, 2.3.1.9 | RTB9991CWPP_03470 | -
MNXR4384_i: Propanoyl-CoA:carbon-dioxide ligase (ADP-forming) | H(+) + (S)-methylmalonyl-CoA(5-) + ADP + phosphate <-> ATP + bicarbonate + propionyl-CoA(4-) | intracellular | 6.4.1.3 | RTB9991CWPP_02930 or RTB9991CWPP_02935 | -
MNXR4501_i: propanoyl-CoA:phosphate propanoyltransferase | CoA + propanoyl phosphate <-> propionyl-CoA(4-) + phosphate | intracellular | 2.3.1.8, 2.3.1.n10 | RTB9991CWPP_00125 | -
MNXR4375_i: ATP:propanoate phosphotransferase | ATP + propionate <-> propanoyl phosphate + ADP | intracellular | 2.7.2.1, 2.7.2.15 | RTB9991CWPP_00120 | -
MNXR4458_i: 3-Hydroxypropionyl-CoA hydro-lyase | H2O + acryloyl-CoA(4-) <-> 3-hydroxypropanoyl-CoA(4-) | intracellular | 4.2.1.116, 4.2.1.17 | RTB9991CWPP_02640 | -
MNXR4958_i: Succinate:CoA ligase (ADP-forming) | ADP + phosphate + succinyl-CoA(5-) <-> CoA + succinate(2-) + ATP | intracellular | 6.2.1.4, 6.2.1.5 | RTB9991CWPP_02070 or RTB9991CWPP_02075 | -
MNXR55927_i: Succinate:CoA ligase (GDP-forming) | H(+) + CoA + succinate(2-) + GTP <-> GDP(2-) + phosphate + succinyl-CoA(5-) | intracellular | 6.2.1.4 | RTB9991CWPP_02070 or RTB9991CWPP_02075 | -

Genes: RTB9991CWPP_02070, RTB9991CWPP_02075, RTB9991CWPP_03470, RTB9991CWPP_02930, RTB9991CWPP_02935, RTB9991CWPP_00125, RTB9991CWPP_00120, RTB9991CWPP_02640